Acaryochloris_sp__CCMEE_5410_SEED_model (sandialabs/RetSynth): D-Glutamine and D-glutamate metabolism
Organism: Acaryochloris sp. CCMEE 5410
3 reactions and 3 genes.
The model file names no subsystems; reactions are grouped by the subsystem or pathway that their identifiers have in BiGG, VMH, KEGG or MetaCyc, so a group may be only a fragment of its pathway.

reaction | equation | compartment | EC | gene rule | PMID
L-Glutamate racemase | L-Glutamate <-> D-Glutamate | cytosol_0 | 5.1.1.3 | kb|g.735.peg.942 | -
UDP-N-acetylmuramoyl-L-alanine:D-glutamate ligase(ADP-forming) | UDP-N-acetylmuramoyl-L-alanine + D-Glutamate + ATP -> H+ + Phosphate + UDP-N-acetylmuramoyl-L-alanyl-D-glutamate + ADP | cytosol_0 | 6.3.2.9 | kb|g.735.peg.5810 | -
UDP-N-acetylmuramate:L-alanine ligase (ADP-forming) | UDP-MurNAc + ATP + L-Alanine -> UDP-N-acetylmuramoyl-L-alanine + H+ + Phosphate + ADP | cytosol_0 | 6.3.2.8 | kb|g.735.peg.2369 | -